One subsystem of Enterobacter-Hormaechei (paromita98/RECONSTRUCTION-OF-GENOME-SCALE-METABOLIC-MODEL), a genome-scale metabolic model of Enterobacter hormaechei: 3 reactions and 1 gene.

- ATP + CoA + Acetate -> PPi + H+ + AMP + Acetyl-CoA in the cytosol. Acetate:CoA ligase (AMP-forming) (EC 6.2.1.1), encoded by NZ_CP035385_1_349551_347596.
- ATP + Acetate -> PPi + Acetyl adenylate in the cytosol. ATP:acetate adenylyltransferase (EC 6.2.1.1), encoded by NZ_CP035385_1_349551_347596.
- CoA + Acetyl adenylate -> H+ + AMP + Acetyl-CoA in the cytosol. acetyl adenylate:CoA acetyltransferase (EC 6.2.1.1), encoded by NZ_CP035385_1_349551_347596.

Subsystem: lupulone and humulone biosynthesis